Cofactor and Prosthetic Group Metabolism in an organism or community that the file does not name
Subsystem of carve_LBmedium_gram_Btheta (inestm28/BioinformaticsDissertation2022), a genome-scale metabolic model of an organism or community that the file does not name. It holds 13 reactions and 19 genes.
The model file names no subsystems; reactions are grouped by the subsystem or pathway that their identifiers have in BiGG, VMH, KEGG or MetaCyc, so a group may be only a fragment of its pathway.

1. CoA:apo-[acyl-carrier-protein] pantetheinephosphotransferase, cytosol, EC 2.7.8.7
   Apoprotein + CoA -> Acyl carrier protein + Adenosine 3',5'-bisphosphate  (cytosol)
   Genes: WP_004291965.1

2. ATP:GTP 3'-diphosphotransferase, EC 2.7.6.5
   ATP + GTP -> AMP + Guanosine 3'-diphosphate 5'-triphosphate + H+  (cytosol)
   Genes: WP_008760913.1

3. Lipoate-ATP adenylate transferase
   ATP + H+ + Lipoate -> Lipoyl-AMP + Diphosphate  (cytosol)
   Genes: WP_008766154.1

4. Nucleotide phosphatase
   Nicotinate D-ribonucleoside + Phosphate <-> Nicotinate + Alpha-D-Ribose 1-phosphate + H+  (cytosol)

5. Pantothenate synthase
   Beta-Alanine + ATP + (R)-Pantoate -> AMP + (R)-Pantothenate + Diphosphate + H+  (cytosol)
   Genes: WP_008764495.1

6. Riboflavin synthase
   4-(1-D-Ribitylamino)-5-aminouracil + 3,4-dihydroxy-2-butanone 4-phosphate -> 6,7-Dimethyl-8-(1-D-ribityl)lumazine + 2 H2O + Phosphate  (cytosol)
   Genes: WP_008764452.1

7. Staphyloferrin A Mediated Iron Acquisition
   Fe2+ + Staphyloferrin A <-> Iron bound extracellular staphyloferrin A  (extracellular space)
   Genes: WP_008766586.1

8. Staphyloferrin B Mediated Iron Acquisition
   Fe2+ + Staphyloferrin B <-> Iron bound extracellular staphyloferrin B  (extracellular space)
   Genes: WP_008766586.1

9. Superoxide dismutase
   2 Superoxide anion + 2 H+ -> Hydrogen peroxide + O2  (cytosol)
   Genes: WP_011107376.1

10. Hydrogen peroxide reductase (thioredoxin), EC 1.11.1.15, 1.11.1.16
   Hydrogen peroxide + Reduced thioredoxin -> 2 H2O + Oxidized thioredoxin  (cytosol)
   Genes: WP_008759608.1 or WP_008761158.1 or WP_008762996.1 or (WP_008759608.1 and WP_008760349.1) or (WP_008759608.1 and WP_062695883.1) or (WP_008760349.1 and WP_008760534.1) or (WP_008760349.1 and WP_008762320.1) or (WP_008760349.1 and WP_008766216.1) or (WP_008762320.1 and WP_062695883.1) or (WP_008759608.1 and WP_008761950.1 and WP_062695883.1) or (WP_008761950.1 and WP_008762320.1 and WP_062695883.1)

11. Glycine-cleavage complex
   GcvH N6-(lipoyl)lysine + Glycine + H+ -> CO2 + S-Aminomethyldihydrolipoylprotein (gcvH)  (cytosol)
   Genes: WP_008765165.1

12. Glycine cleavage complex
   S-Aminomethyldihydrolipoylprotein (gcvH) + 5,6,7,8-Tetrahydrofolate -> Dihydrolipolprotein (gcvH) + 5,10-Methylenetetrahydrofolate + Ammonium  (cytosol)
   Genes: WP_008764743.1 and WP_008765165.1

13. Glycine-cleavage complex
   Dihydrolipolprotein (gcvH) + NAD+ <-> GcvH N6-(lipoyl)lysine + H+ + NADH  (cytosol)
   Genes: WP_008765165.1 and WP_011108698.1